AGORA2 Salmonella enterica subsp enterica serovar Agona str 07 O 05: Purine catabolism
Organism: Salmonella enterica subsp enterica serovar Agona str 07 O 05
17 reactions and 23 genes.

1. 5aizc decarboxylase, EC 4.1.1.21
   5-amino-1-(5-phospho-D-ribosyl)imidazole-4-carboxylate + H+ => 5-amino-1-(5-phospho-D-ribosyl)imidazole + CO2  (cytosol)
   Genes: (SA07_RS16885 and SA07_RS16890) or SA07_RS16890 or SA07_RS16885

2. 5-Hydroxyisourate amidohydrolase
   5-Hydroxyisourate + H2O <=> 5-Hydroxy-2-oxo-4-ureido-2,5-dihydro-1H-imidazole-5-carboxylate + H+  (cytosol)
   Genes: SA07_RS20710 or WP_000459942.1 or WP_000126601.1

3. Adenosine Deaminase, EC 3.5.4.4
   Adenosine + H2O + H+ => Inosine + Ammonium  (cytosol)
   Genes: WP_000565565.1 or SA07_RS21665

4. Purine-Nucleoside Phosphorylase (Inosine), EC 2.4.2.1, 2.4.2.15
   Inosine + phosphate <=> Hypoxanthine + alpha-D-Ribose 1-phosphate  (cytosol)
   Genes: SA07_RS24295 or SA07_RS12190 or (WP_000224864.1 or WP_001119748.1)

5. Purine-Nucleoside Phosphorylase (Deoxyinosine), EC 2.4.2.1, 2.4.2.4
   Deoxyinosine + phosphate <=> 2-Deoxy-D-ribose 1-phosphate + Hypoxanthine  (cytosol)
   Genes: SA07_RS24295 or SA07_RS12190 or (WP_001119748.1 or WP_000224864.1)

6. Purine-Nucleoside Phosphorylase (Deoxyadenosine), EC 2.4.2.1
   2-deoxyadenosine + phosphate <=> 2-Deoxy-D-ribose 1-phosphate + Adenine  (cytosol)
   Genes: SA07_RS24295 or SA07_RS12190 or (WP_001119748.1 or WP_000224864.1)

7. Purine-Nucleoside Phosphorylase (Deoxyguanosine), EC 2.4.2.1, 2.4.2.4
   Deoxyguanosine + phosphate <=> 2-Deoxy-D-ribose 1-phosphate + Guanine  (cytosol)
   Genes: SA07_RS24295 or SA07_RS12190 or (WP_000224864.1 or WP_001119748.1)

8. Guanine Deaminase, EC 3.5.4.3
   Guanine + H2O + H+ => Ammonium + Xanthine  (cytosol)
   Genes: SA07_RS21665 or WP_000565565.1

9. Xanthine phosphoribosyltransferase, reversible, EC 2.4.2.22, 2.4.2.8
   Diphosphate + Xanthosine 5-phosphate <=> 5-Phospho-alpha-D-ribose 1-diphosphate + Xanthine  (cytosol)
   Genes: SA07_RS26640 or SA07_RS26105 or WP_001292018.1

10. Purine-Nucleoside Phosphorylase (Guanosine), EC 2.4.2.1, 2.4.2.15
   Guanosine + phosphate <=> Guanine + alpha-D-Ribose 1-phosphate  (cytosol)
   Genes: SA07_RS24295 or SA07_RS12190 or (WP_000224864.1 or WP_001119748.1)

11. Purine nucleoside:orthophosphate ribosyltransferase
   Nebularine + phosphate <=> Purine + alpha-D-Ribose 1-phosphate  (cytosol)
   Genes: WP_000224864.1 or WP_001119748.1

12. adenosine hydrolase, EC 3.2.2.8
   Adenosine + H2O => Adenine + D-ribose  (cytosol)
   Genes: SA07_RS24685

13. allantoinase, EC 3.5.2.5
   Allantoin + H2O => allantoate + H+  (cytosol)
   Genes: SA07_RS16940

14. Allantoate amidinohydrolase, EC 3.5.3.4
   allantoate + H2O <=> (-)-Ureidoglycolate + Urea  (cytosol)
   Genes: WP_000195681.1

15. ureidoglycolate dehydrogenase, EC 1.1.1.154
   NAD+ + (-)-Ureidoglycolate => H+ + NADH + Oxalureate  (cytosol)
   Genes: (WP_000703929.1 or SA07_RS16915 or WP_000104231.1) or (WP_000703929.1 or SA07_RS16915 or WP_000104231.1)

16. (S)-urdglyc[c]:nad[c]P+ oxidoreductase, EC 1.1.1.154
   NADP+ + (-)-Ureidoglycolate <=> H+ + NADPH + Oxalureate  (cytosol)
   Genes: (SA07_RS16915 or WP_000703929.1 or WP_000104231.1) or (WP_000703929.1 or SA07_RS16915 or WP_000104231.1)

17. 5-Nucleotidase (IMP), EC 3.1.3.5, 3.1.3.99
   H2O + IMP => Inosine + phosphate  (cytosol)
   Genes: SA07_RS22175 or SA07_RS17080 or SA07_RS24600